Cardiolipin Biosynthesis CL(18:1(9Z)/18:1(11Z)/18:2(9Z,12Z)/18:3(9Z,12Z,15Z)) (SMP0084824, PW085842)

Organism: Caenorhabditis elegans
Category: Metabolic

Description:
Cardiolipin (CL) is an important component of the inner mitochondrial membrane where it constitutes about 20% of the total lipid composition. It is essential for the optimal function of numerous enzymes that are involved in mitochondrial energy metabolism (Wikipedia). Cardiolipin biosynthesis occurs mainly in the mitochondria, but there also exists an alternative synthesis route for CDP-diacylglycerol that takes place in the endoplasmic reticulum. This second route may supplement this pathway. All membrane-localized enzymes are coloured dark green in the image. First, dihydroxyacetone phosphate (or glycerone phosphate) from glycolysis is used by the cytosolic enzyme glycerol-3-phosphate dehydrogenase [NAD(+)] to synthesize sn-glycerol 3-phosphate. Second, the mitochondrial outer membrane enzyme glycerol-3-phosphate acyltransferase esterifies an acyl-group to the sn-1 position of sn-glycerol 3-phosphate to form 1-acyl-sn-glycerol 3-phosphate (lysophosphatidic acid or LPA). Third, the enzyme 1-acyl-sn-glycerol-3-phosphate acyltransferase converts LPA into phosphatidic acid (PA or 1,2-diacyl-sn-glycerol 3-phosphate) by esterifying an acyl-group to the sn-2 position of the glycerol backbone. PA is then transferred to the inner mitochondrial membrane to continue cardiolipin synthesis. Fourth, magnesium-dependent phosphatidate cytidylyltransferase catalyzes the conversion of PA into CDP-diacylglycerol. Fifth, CDP-diacylglycerol--glycerol-3-phosphate 3-phosphatidyltransferase synthesizes phosphatidylglycerophosphate (PGP). Sixth, phosphatidylglycerophosphatase and protein-tyrosine phosphatase dephosphorylates PGP to form phosphatidylglycerol (PG). Last, cardiolipin synthase catalyzes the synthesis of cardiolipin by transferring a phosphatidyl group from a second CDP-diacylglycerol to PG.

Steps:
1. NADH + Dihydroxyacetone phosphate + Hydrogen Ion => NAD + Glycerol 3-phosphate; catalyst: Glycerol-3-phosphate dehydrogenase [NAD(+)], cytoplasmic (gpdh-2)
2. Oleoyl-CoA + Glycerol 3-phosphate => Coenzyme A + LPA(18:1(9Z)/0:0); catalyst: Probable glycerol-3-phosphate acyltransferase, mitochondrial (acl-6)
3. LPA(18:1(9Z)/0:0) + cis-Vaccenoyl-CoA => Coenzyme A + PA(18:1(9Z)/18:1(11Z)); catalyst: Putative 1-acyl-sn-glycerol-3-phosphate acyltransferase acl-1 (acl-1)
4. Transport: PA(18:1(9Z)/18:1(11Z)) [Mitochondrial Outer Membrane] => PA(18:1(9Z)/18:1(11Z)) [Mitochondrial Inner Membrane]
5. Cytidine triphosphate + PA(18:1(9Z)/18:1(11Z)) => CDP-DG(18:1(9Z)/18:1(11Z)) + Pyrophosphate; catalyst: Phosphatidate cytidylyltransferase (cdgs-1); EC 2.7.7.41
6. CDP-DG(18:1(9Z)/18:1(11Z)) + Glycerol 3-phosphate => Cytidine monophosphate + PGP(18:1(9Z)/18:1(11Z)); catalyst: CDP-diacylglycerol--glycerol-3-phosphate 3-phosphatidyltransferase (pgs-1); EC 2.7.8.5
7. Water + PGP(18:1(9Z)/18:1(11Z)) => PG(18:1(9Z)/18:1(11Z)) + Phosphate; catalyst: Uncharacterized protein (F13D11.3)
8. PG(18:1(9Z)/18:1(11Z)) + CDP-DG(18:2(9Z,12Z)/18:3(9Z,12Z,15Z)) => CL(18:1(9Z)/18:1(11Z)/18:2(9Z,12Z)/18:3(9Z,12Z,15Z)) + Cytidine monophosphate; catalyst: Probable cardiolipin synthase (CMP-forming) (crls-1)

Linked pathways:
Glycolysis via Dihydroxyacetone phosphate

Proteins:
Probable glycerol-3-phosphate dehydrogenase 2 (gpdh-2, P34517); Probable cardiolipin synthase (CMP-forming) (crls-1, O01916); Uncharacterized protein (F13D11.3, Q19388); CDP-diacylglycerol--glycerol-3-phosphate 3-phosphatidyltransferase (pgs-1, Q9BL79); Phosphatidate cytidylyltransferase (cdgs-1, P53439); Putative 1-acyl-sn-glycerol-3-phosphate acyltransferase acl-1 (acl-1, Q93841); Probable glycerol-3-phosphate acyltransferase, mitochondrial (acl-6, Q22949)

Metabolites:
CDP-DG(18:1(9Z)/18:1(11Z)); CDP-DG(18:2(9Z,12Z)/18:3(9Z,12Z,15Z)); CL(18:1(9Z)/18:1(11Z)/18:2(9Z,12Z)/18:3(9Z,12Z,15Z)); Coenzyme A; Cytidine monophosphate; Cytidine triphosphate; Dihydroxyacetone phosphate; Glycerol 3-phosphate; Hydrogen Ion; LPA(18:1(9Z)/0:0); NAD; NADH; Oleoyl-CoA; PA(18:1(9Z)/18:1(11Z)); PG(18:1(9Z)/18:1(11Z)); PGP(18:1(9Z)/18:1(11Z)); Phosphate; Pyrophosphate; Water; cis-Vaccenoyl-CoA